L_lactis_310 (DriesClose/Validation-PaRMMoSaHN): menaquinol-11 biosynthesis
Organism: an organism or community that the file does not name
3 reactions and 1 gene.

- S-Adenosyl-L-methionine + Demethylphylloquinone → H+ + S-Adenosyl-homocysteine + Vitamin K1 in the cytosol. rxn04674 (EC 2.1.1.163), encoded by MAHDIM_09405.
- S-Adenosyl-L-methionine + 2-Demethylmenaquinol 8 → H+ + S-Adenosyl-homocysteine + Menaquinol 8 in the cytosol. S-adenosylmethione:2-demthylmenaquinole methyltransferase (menaquinone 8) (EC 2.1.1.163), encoded by MAHDIM_09405.
- S-Adenosyl-L-methionine + 2-[(2E,6E,10E,14E,18E)-3,7,11,15,19,23-hexamethyltetracosa-2,6,10,14,18,22-hexaen-1-yl]naphthalene-1,4-diol → H+ + S-Adenosyl-homocysteine + Menaquinol6 in the cytosol. RXN-9220 (EC 2.1.1.163), encoded by MAHDIM_09405.